Metabolic pathways - Nodularia spumigena (part 1 of 4)
KEGG pathway nsp01100
Organism: Nodularia spumigena (Prokaryotes > Bacteria > Cyanobacteriota > Nodularia)
Genes are placed on KEGG's reference pathway by orthology. The organism may not use every step.
Class: Pathway map

Glycine cleavage system (module M00621, complete in this genome)
1. Glycine + Lipoylprotein <=> [Protein]-S8-aminomethyldihydrolipoyllysine + CO2 (R03425, EC 1.4.4.2). Catalysed by glycine cleavage system P protein (glycine dehydrogenase): gcvP (BMF81_03645).
2. [Protein]-S8-aminomethyldihydrolipoyllysine + Tetrahydrofolate <=> Dihydrolipoylprotein + 5,10-Methylenetetrahydrofolate + Ammonia (R04125, EC 2.1.2.10). Catalysed by glycine cleavage system T protein (aminomethyltransferase): gcvT (BMF81_03647).
3. Dihydrolipoylprotein <=> Lipoylprotein. Dihydrolipoylprotein + NAD+ <=> Lipoylprotein + NADH + H+ (R03815, EC 1.8.1.4). Catalysed by dihydrolipoyl dehydrogenase: pdhD (BMF81_03943).
4. From the substrate of step 2: Glycine + Tetrahydrofolate <=> Ammonia + 5,10-Methylenetetrahydrofolate. Glycine + Tetrahydrofolate + NAD+ <=> 5,10-Methylenetetrahydrofolate + Ammonia + CO2 + NADH + H+ (R01221, EC 1.4.1.27). Catalysed by glycine cleavage system P protein (glycine dehydrogenase): gcvP; dihydrolipoyl dehydrogenase: pdhD; glycine cleavage system T protein (aminomethyltransferase): gcvT; glycine cleavage system H protein: gcvH (BMF81_03646).

Pyruvate oxidation, pyruvate => acetyl-CoA (module M00307, complete in this genome)
1. Pyruvate + Thiamin diphosphate => 2-(alpha-Hydroxyethyl)thiamine diphosphate. Pyruvate + Thiamin diphosphate <=> 2-(alpha-Hydroxyethyl)thiamine diphosphate + CO2 (R00014, EC 2.2.1.6). Catalysed by acetolactate synthase I/II/III large subunit: ilvB (BMF81_00125), ilvB_2 (BMF81_03039).
2. 2-(alpha-Hydroxyethyl)thiamine diphosphate + Enzyme N6-(lipoyl)lysine => [Dihydrolipoyllysine-residue acetyltransferase] S-acetyldihydrolipoyllysine + Thiamin diphosphate. Reaction R03270. No gene is listed for this step.
3. [Dihydrolipoyllysine-residue acetyltransferase] S-acetyldihydrolipoyllysine => Acetyl-CoA + Enzyme N6-(dihydrolipoyl)lysine. Reaction R02569. No gene is listed for this step.
* Alternative to steps 1-3: Pyruvate <=> Acetyl-CoA. Pyruvate + CoA + NAD+ <=> Acetyl-CoA + CO2 + NADH + H+ (R00209, EC 1.2.1.104). Catalysed by dihydrolipoyl dehydrogenase: pdhD. Alternatively: 2 Reduced ferredoxin + Acetyl-CoA + CO2 + 2 H+ <=> 2 Oxidized ferredoxin + Pyruvate + CoA (R01196, EC 1.2.7.1). Catalysed by pyruvate-ferredoxin/flavodoxin oxidoreductase: nifJ (BMF81_04210). Alternatively: Pyruvate + CoA + Oxidized flavodoxin <=> Acetyl-CoA + CO2 + Reduced flavodoxin (R10866, EC 1.2.8.1). Catalysed by pyruvate-ferredoxin/flavodoxin oxidoreductase: nifJ.
4. Enzyme N6-(dihydrolipoyl)lysine <=> Enzyme N6-(lipoyl)lysine. Enzyme N6-(dihydrolipoyl)lysine + NAD+ <=> Enzyme N6-(lipoyl)lysine + NADH + H+ (R07618, EC 1.8.1.4). Catalysed by dihydrolipoyl dehydrogenase: pdhD.

Proline biosynthesis, glutamate => proline (module M00015, complete in this genome)
1. L-Glutamate <=> L-Glutamyl 5-phosphate. ATP + L-Glutamate <=> ADP + L-Glutamyl 5-phosphate (R00239, EC 2.7.2.11). Catalysed by glutamate 5-kinase: proB (BMF81_04542).
2. L-Glutamyl 5-phosphate <=> L-Glutamate 5-semialdehyde. L-Glutamate 5-semialdehyde + Orthophosphate + NADP+ <=> L-Glutamyl 5-phosphate + NADPH + H+ (R03313, EC 1.2.1.41). Catalysed by glutamate-5-semialdehyde dehydrogenase: proA (BMF81_01659), proA_2 (BMF81_04524).
3. L-Glutamate 5-semialdehyde <=> (S)-1-Pyrroline-5-carboxylate. L-Glutamate 5-semialdehyde <=> (S)-1-Pyrroline-5-carboxylate + H2O (R03314). Non-enzymatic.
4. (S)-1-Pyrroline-5-carboxylate <=> L-Proline. L-Proline + NADP+ <=> (S)-1-Pyrroline-5-carboxylate + NADPH + H+ (R01251, EC 1.5.1.2). Catalysed by pyrroline-5-carboxylate reductase: proC (BMF81_00927), proC_2 (BMF81_03514).

Glycogen biosynthesis, glucose-1P => glycogen/starch (module M00854, complete in this genome)
1. D-Glucose 1-phosphate <=> UDP-glucose. Reaction R00289. No gene is listed for this step.
2. UDP-glucose <=> Amylose. Reaction R00292. No gene is listed for this step.
3. From the substrate of step 1: D-Glucose 1-phosphate <=> ADP-glucose. ATP + D-Glucose 1-phosphate <=> Diphosphate + ADP-glucose (R00948, EC 2.7.7.27). Catalysed by glucose-1-phosphate adenylyltransferase: glgC (BMF81_01880).
4. ADP-glucose <=> Amylose. ADP-glucose + Amylose <=> ADP + Amylose (R02421, EC 2.4.1.21). Catalysed by starch synthase: glgA (BMF81_00190).
5. Amylose <=> Starch (R02110, EC 2.4.1.18). Catalysed by 1,4-alpha-glucan branching enzyme: glgB (BMF81_02516); 1,4-alpha-glucan branching enzyme: BMF81_02240.

GDP-Man biosynthesis, Fru-6P => GDP-Man (module M01000, complete in this genome)
1. D-Fructose 6-phosphate <=> D-Mannose 6-phosphate. D-Mannose 6-phosphate <=> D-Fructose 6-phosphate (R00772, EC 5.3.1.8). Catalysed by mannose-6-phosphate isomerase: manA (BMF81_02027), manA_2 (BMF81_03155).
2. D-Mannose 6-phosphate <=> D-Mannose 1-phosphate (R01818, EC 5.4.2.8). Catalysed by mannose-1-phosphate guanylyltransferase / phosphomannomutase: BMF81_01846.
3. D-Mannose 1-phosphate <=> GDP-mannose. GTP + D-Mannose 1-phosphate <=> Diphosphate + GDP-mannose (R00885, EC 2.7.7.13). Catalysed by mannose-1-phosphate guanylyltransferase: manC (BMF81_01146); mannose-1-phosphate guanylyltransferase / phosphomannomutase: BMF81_01846.

Cysteine biosynthesis, serine => cysteine (module M00021, complete in this genome)
1. L-Serine <=> O-Acetyl-L-serine. L-Serine + Acetyl-CoA <=> O-Acetyl-L-serine + CoA (R00586, EC 2.3.1.30). Catalysed by serine O-acetyltransferase: cysE (BMF81_04502).
2. O-Acetyl-L-serine + Hydrogen sulfide <=> L-Cysteine. O-Acetyl-L-serine + Hydrogen sulfide <=> L-Cysteine + Acetate (R00897, EC 2.5.1.47). Catalysed by cysteine synthase: cysK (BMF81_01090), cysK_2 (BMF81_04039).

Proline degradation, proline => glutamate (module M00970, complete in this genome)
1. L-Proline <=> (S)-1-Pyrroline-5-carboxylate. L-Proline + Quinone <=> (S)-1-Pyrroline-5-carboxylate + Hydroquinone (R01253, EC 1.5.5.2). Catalysed by RHH-type transcriptional regulator, proline utilization regulon repressor / proline dehydrogenase / delta 1-pyrroline-5-carboxylate dehydrogenase: rocA1 (BMF81_02842).
2. (S)-1-Pyrroline-5-carboxylate <=> L-Glutamate 5-semialdehyde. L-Glutamate 5-semialdehyde <=> (S)-1-Pyrroline-5-carboxylate + H2O (R03314). Non-enzymatic.
3. L-Glutamate 5-semialdehyde <=> L-Glutamate. L-Glutamate 5-semialdehyde + NADP+ + H2O <=> L-Glutamate + NADPH + H+ (R13148, EC 1.2.1.88). Catalysed by RHH-type transcriptional regulator, proline utilization regulon repressor / proline dehydrogenase / delta 1-pyrroline-5-carboxylate dehydrogenase: rocA1.

GDP-L-Fuc biosynthesis, GDP-Man => GDP-L-Fuc (module M01016, complete in this genome)
1. GDP-mannose <=> GDP-4-dehydro-6-deoxy-D-mannose. GDP-mannose <=> GDP-4-dehydro-6-deoxy-D-mannose + H2O (R00888, EC 4.2.1.47). Catalysed by GDPmannose 4,6-dehydratase: gmd (BMF81_02322).
2. GDP-4-dehydro-6-deoxy-D-mannose <=> GDP-L-fucose. GDP-L-fucose + NADP+ <=> GDP-4-dehydro-6-deoxy-D-mannose + NADPH + H+ (R05692, EC 1.1.1.271). Catalysed by GDP-L-fucose synthase: fcl (BMF81_02321).

Valine/isoleucine biosynthesis, pyruvate => valine / 2-oxobutanoate => isoleucine (module M00019, partly present)
1. Pyruvate <=> (S)-2-Acetolactate. (S)-2-Acetolactate + CO2 <=> 2 Pyruvate (R00226, EC 2.2.1.6). Catalysed by acetolactate synthase I/II/III large subunit: ilvB, ilvB_2.
2. (S)-2-Acetolactate <=> 3-Hydroxy-3-methyl-2-oxobutanoic acid (R05071, EC 1.1.1.86). Catalysed by ketol-acid reductoisomerase: ilvC (BMF81_00654).
3. 3-Hydroxy-3-methyl-2-oxobutanoic acid => (R)-2,3-Dihydroxy-3-methylbutanoate. (R)-2,3-Dihydroxy-3-methylbutanoate + NADP+ <=> 3-Hydroxy-3-methyl-2-oxobutanoic acid + NADPH + H+ (R04440, EC 1.1.1.86). Catalysed by ketol-acid reductoisomerase: ilvC.
* Alternative to steps 2-3: (S)-2-Acetolactate => (R)-2,3-Dihydroxy-3-methylbutanoate. (R)-2,3-Dihydroxy-3-methylbutanoate + NADP+ <=> (S)-2-Acetolactate + NADPH + H+ (R04439, EC 1.1.1.86). Catalysed by ketol-acid reductoisomerase: ilvC.
4. (R)-2,3-Dihydroxy-3-methylbutanoate <=> 3-Methyl-2-oxobutanoic acid. (R)-2,3-Dihydroxy-3-methylbutanoate <=> 3-Methyl-2-oxobutanoic acid + H2O (R04441, EC 4.2.1.9). Catalysed by dihydroxy-acid dehydratase: ilvD (BMF81_03593).
5. 3-Methyl-2-oxobutanoic acid <=> L-Valine. Reaction R01214. No gene is listed for this step.
6. New starting compound: 2-Oxobutanoate <=> (S)-2-Aceto-2-hydroxybutanoate. Pyruvate + 2-Oxobutanoate <=> (S)-2-Aceto-2-hydroxybutanoate + CO2 (R08648, EC 2.2.1.6). Catalysed by acetolactate synthase I/II/III large subunit: ilvB, ilvB_2.
7. (S)-2-Aceto-2-hydroxybutanoate <=> (R)-3-Hydroxy-3-methyl-2-oxopentanoate (R05069, EC 1.1.1.86). Catalysed by ketol-acid reductoisomerase: ilvC.
8. (R)-3-Hydroxy-3-methyl-2-oxopentanoate => (R)-2,3-Dihydroxy-3-methylpentanoate. (R)-2,3-Dihydroxy-3-methylpentanoate + NADP+ <=> (R)-3-Hydroxy-3-methyl-2-oxopentanoate + NADPH + H+ (R05068, EC 1.1.1.86). Catalysed by ketol-acid reductoisomerase: ilvC.
9. (R)-2,3-Dihydroxy-3-methylpentanoate <=> (S)-3-Methyl-2-oxopentanoic acid. (R)-2,3-Dihydroxy-3-methylpentanoate <=> (S)-3-Methyl-2-oxopentanoic acid + H2O (R05070, EC 4.2.1.9). Catalysed by dihydroxy-acid dehydratase: ilvD.
10. (S)-3-Methyl-2-oxopentanoic acid <=> L-Isoleucine. Reaction R02199. No gene is listed for this step.

De novo purine biosynthesis, PRPP + glutamine => IMP (module M00048, partly present)
1. 5-Phospho-alpha-D-ribose 1-diphosphate + L-Glutamine <=> 5-Phosphoribosylamine. 5-Phosphoribosylamine + Diphosphate + L-Glutamate <=> L-Glutamine + 5-Phospho-alpha-D-ribose 1-diphosphate + H2O (R01072, EC 2.4.2.14). Catalysed by amidophosphoribosyltransferase: purF (BMF81_03334).
2. 5-Phosphoribosylamine <=> 5'-Phosphoribosylglycinamide. ATP + 5-Phosphoribosylamine + Glycine <=> ADP + Orthophosphate + 5'-Phosphoribosylglycinamide (R04144, EC 6.3.4.13). Catalysed by phosphoribosylamine---glycine ligase: purD (BMF81_02547).
3. 5'-Phosphoribosylglycinamide <=> 5'-Phosphoribosyl-N-formylglycinamide. Reaction R04325 or R06974. No gene is listed for this step.
4. 5'-Phosphoribosyl-N-formylglycinamide <=> 2-(Formamido)-N1-(5'-phosphoribosyl)acetamidine. ATP + 5'-Phosphoribosyl-N-formylglycinamide + L-Glutamine + H2O <=> ADP + Orthophosphate + 2-(Formamido)-N1-(5'-phosphoribosyl)acetamidine + L-Glutamate (R04463, EC 6.3.5.3). Catalysed by phosphoribosylformylglycinamidine synthase subunit PurS: purL_2 (BMF81_01624); phosphoribosylformylglycinamidine synthase subunit PurQ / glutaminase: purL (BMF81_01623); phosphoribosylformylglycinamidine synthase subunit PurL: purL_3 (BMF81_03336).
5. 2-(Formamido)-N1-(5'-phosphoribosyl)acetamidine <=> Aminoimidazole ribotide. Reaction R04208. No gene is listed for this step.
6. Aminoimidazole ribotide <=> 5-Carboxyamino-1-(5-phospho-D-ribosyl)imidazole. Reaction R07404. No gene is listed for this step.
7. 5-Carboxyamino-1-(5-phospho-D-ribosyl)imidazole <=> 1-(5-Phospho-D-ribosyl)-5-amino-4-imidazolecarboxylate (R07405, EC 5.4.99.18). Catalysed by 5-(carboxyamino)imidazole ribonucleotide mutase: purE (BMF81_02834).
8. 1-(5-Phospho-D-ribosyl)-5-amino-4-imidazolecarboxylate <=> 1-(5'-Phosphoribosyl)-5-amino-4-(N-succinocarboxamide)-imidazole. ATP + 1-(5-Phospho-D-ribosyl)-5-amino-4-imidazolecarboxylate + L-Aspartate <=> ADP + Orthophosphate + 1-(5'-Phosphoribosyl)-5-amino-4-(N-succinocarboxamide)-imidazole (R04591, EC 6.3.2.6). Catalysed by phosphoribosylaminoimidazole-succinocarboxamide synthase: purC (BMF81_01591).
9. 1-(5'-Phosphoribosyl)-5-amino-4-(N-succinocarboxamide)-imidazole <=> 1-(5'-Phosphoribosyl)-5-amino-4-imidazolecarboxamide. 1-(5'-Phosphoribosyl)-5-amino-4-(N-succinocarboxamide)-imidazole <=> Fumarate + 1-(5'-Phosphoribosyl)-5-amino-4-imidazolecarboxamide (R04559, EC 4.3.2.2). Catalysed by adenylosuccinate lyase: purB (BMF81_00257).
10. 1-(5'-Phosphoribosyl)-5-amino-4-imidazolecarboxamide <=> 1-(5'-Phosphoribosyl)-5-formamido-4-imidazolecarboxamide. 10-Formyltetrahydrofolate + 1-(5'-Phosphoribosyl)-5-amino-4-imidazolecarboxamide <=> Tetrahydrofolate + 1-(5'-Phosphoribosyl)-5-formamido-4-imidazolecarboxamide (R04560, EC 2.1.2.3). Catalysed by phosphoribosylaminoimidazolecarboxamide formyltransferase / IMP cyclohydrolase: purH (BMF81_00217).
11. 1-(5'-Phosphoribosyl)-5-formamido-4-imidazolecarboxamide <=> IMP. IMP + H2O <=> 1-(5'-Phosphoribosyl)-5-formamido-4-imidazolecarboxamide (R01127, EC 3.5.4.10). Catalysed by phosphoribosylaminoimidazolecarboxamide formyltransferase / IMP cyclohydrolase: purH.

Tetrahydrofolate biosynthesis, GTP => THF (module M00126, partly present)
1. GTP <=> Formamidopyrimidine nucleoside triphosphate. GTP + H2O <=> Formamidopyrimidine nucleoside triphosphate (R00428, EC 3.5.4.16). Catalysed by GTP cyclohydrolase IA: folE (BMF81_03674).
2. Formamidopyrimidine nucleoside triphosphate <=> 2,5-Diaminopyrimidine nucleoside triphosphate. Formamidopyrimidine nucleoside triphosphate + H2O <=> 2,5-Diaminopyrimidine nucleoside triphosphate + Formate (R05046, EC 3.5.4.16). Catalysed by GTP cyclohydrolase IA: folE.
3. 2,5-Diaminopyrimidine nucleoside triphosphate <=> 2,5-Diamino-6-(5'-triphosphoryl-3',4'-trihydroxy-2'-oxopentyl)-amino-4-oxopyrimidine (R05048, EC 3.5.4.16). Catalysed by GTP cyclohydrolase IA: folE.
4. 2,5-Diamino-6-(5'-triphosphoryl-3',4'-trihydroxy-2'-oxopentyl)-amino-4-oxopyrimidine <=> 7,8-Dihydroneopterin 3'-triphosphate. 7,8-Dihydroneopterin 3'-triphosphate + H2O <=> 2,5-Diamino-6-(5'-triphosphoryl-3',4'-trihydroxy-2'-oxopentyl)-amino-4-oxopyrimidine (R04639, EC 3.5.4.16). Catalysed by GTP cyclohydrolase IA: folE.
5. 7,8-Dihydroneopterin 3'-triphosphate <=> Dihydroneopterin phosphate. Reaction R04638. No gene is listed for this step.
6. Dihydroneopterin phosphate <=> 7,8-Dihydroneopterin. Reaction R04621. No gene is listed for this step.
* Alternative to steps 5-6: 7,8-Dihydroneopterin 3'-triphosphate <=> 7,8-Dihydroneopterin. 7,8-Dihydroneopterin 3'-triphosphate + 3 H2O <=> 7,8-Dihydroneopterin + 3 Orthophosphate (R04620, EC 3.1.3.1). Catalysed by alkaline phosphatase: phoA (BMF81_01242).
7. 7,8-Dihydroneopterin <=> 6-(Hydroxymethyl)-7,8-dihydropterin. Reaction R03504. No gene is listed for this step.
8. 6-(Hydroxymethyl)-7,8-dihydropterin <=> 6-Hydroxymethyl-7,8-dihydropterin diphosphate. ATP + 6-(Hydroxymethyl)-7,8-dihydropterin <=> AMP + 6-Hydroxymethyl-7,8-dihydropterin diphosphate (R03503, EC 2.7.6.3). Catalysed by 2-amino-4-hydroxy-6-hydroxymethyldihydropteridine diphosphokinase: folK (BMF81_02720).
9. From the product of step 7: 6-(Hydroxymethyl)-7,8-dihydropterin <=> Dihydropteroate. Reaction R03066. No gene is listed for this step.
10. From the product of step 8: 6-Hydroxymethyl-7,8-dihydropterin diphosphate <=> Dihydropteroate. Reaction R03067. No gene is listed for this step.
11. Dihydropteroate <=> Dihydrofolate. ATP + Dihydropteroate + L-Glutamate <=> ADP + Orthophosphate + Dihydrofolate (R02237, EC 6.3.2.12, 6.3.2.17). Catalysed by dihydrofolate synthase / folylpolyglutamate synthase: folC (BMF81_00642).
12. Dihydrofolate <=> Tetrahydrofolate. Reaction R00936 or R00939. No gene is listed for this step.

C5 isoprenoid biosynthesis, non-mevalonate pathway (module M00096, partly present)
1. D-Glyceraldehyde 3-phosphate + Pyruvate <=> 1-Deoxy-D-xylulose 5-phosphate. Pyruvate + D-Glyceraldehyde 3-phosphate <=> 1-Deoxy-D-xylulose 5-phosphate + CO2 (R05636, EC 2.2.1.7). Catalysed by 1-deoxy-D-xylulose-5-phosphate synthase: dxs (BMF81_02221).
2. 1-Deoxy-D-xylulose 5-phosphate <=> 2-C-Methyl-D-erythritol 4-phosphate. Reaction R05688. No gene is listed for this step.
3. 2-C-Methyl-D-erythritol 4-phosphate <=> 4-(Cytidine 5'-diphospho)-2-C-methyl-D-erythritol. 2-C-Methyl-D-erythritol 4-phosphate + CTP <=> 4-(Cytidine 5'-diphospho)-2-C-methyl-D-erythritol + Diphosphate (R05633, EC 2.7.7.60). Catalysed by 2-C-methyl-D-erythritol 4-phosphate cytidylyltransferase: ispD (BMF81_00623).
4. 4-(Cytidine 5'-diphospho)-2-C-methyl-D-erythritol <=> 2-Phospho-4-(cytidine 5'-diphospho)-2-C-methyl-D-erythritol. 4-(Cytidine 5'-diphospho)-2-C-methyl-D-erythritol + ATP <=> 2-Phospho-4-(cytidine 5'-diphospho)-2-C-methyl-D-erythritol + ADP (R05634, EC 2.7.1.148). Catalysed by 4-diphosphocytidyl-2-C-methyl-D-erythritol kinase: ispE (BMF81_03720).
5. 2-Phospho-4-(cytidine 5'-diphospho)-2-C-methyl-D-erythritol <=> 2-C-Methyl-D-erythritol 2,4-cyclodiphosphate. Reaction R05637. No gene is listed for this step.
6. 2-C-Methyl-D-erythritol 2,4-cyclodiphosphate <=> 1-Hydroxy-2-methyl-2-butenyl 4-diphosphate. 2-C-Methyl-D-erythritol 2,4-cyclodiphosphate + 2 Reduced ferredoxin <=> 1-Hydroxy-2-methyl-2-butenyl 4-diphosphate + H2O + 2 Oxidized ferredoxin (R08689, EC 1.17.7.1). Catalysed by (E)-4-hydroxy-3-methylbut-2-enyl-diphosphate synthase: ispG (BMF81_00618). Alternatively: 1-Hydroxy-2-methyl-2-butenyl 4-diphosphate + H2O + Oxidized flavodoxin <=> 2-C-Methyl-D-erythritol 2,4-cyclodiphosphate + Reduced flavodoxin (R10859, EC 1.17.7.3). Catalysed by (E)-4-hydroxy-3-methylbut-2-enyl-diphosphate synthase: ispG.
7. 1-Hydroxy-2-methyl-2-butenyl 4-diphosphate <=> Isopentenyl diphosphate. 1-Hydroxy-2-methyl-2-butenyl 4-diphosphate + 2 Reduced ferredoxin + 2 H+ <=> Isopentenyl diphosphate + 2 Oxidized ferredoxin + H2O (R05884, EC 1.17.7.4). Catalysed by 4-hydroxy-3-methylbut-2-en-1-yl diphosphate reductase: ispH (BMF81_02831).
8. Isopentenyl diphosphate <=> Dimethylallyl diphosphate (R01123, EC 5.3.3.2). Catalysed by isopentenyl-diphosphate Delta-isomerase: BMF81_01304.

PreQ1 biosynthesis, GTP => 7-Aminomethyl-7-deazaguanine (module M00988, partly present)
1. GTP <=> Formamidopyrimidine nucleoside triphosphate. Reaction R00428 (folE), as in step 1 of module M00126.
2. Formamidopyrimidine nucleoside triphosphate <=> 2,5-Diaminopyrimidine nucleoside triphosphate. Reaction R05046 (folE), as in step 2 of module M00126.
3. 2,5-Diaminopyrimidine nucleoside triphosphate <=> 2,5-Diamino-6-(5'-triphosphoryl-3',4'-trihydroxy-2'-oxopentyl)-amino-4-oxopyrimidine. Reaction R05048 (folE), as in step 3 of module M00126.
4. 2,5-Diamino-6-(5'-triphosphoryl-3',4'-trihydroxy-2'-oxopentyl)-amino-4-oxopyrimidine <=> 7,8-Dihydroneopterin 3'-triphosphate. Reaction R04639 (folE), as in step 4 of module M00126.
5. 7,8-Dihydroneopterin 3'-triphosphate <=> 6-Carboxy-5,6,7,8-tetrahydropterin. 7,8-Dihydroneopterin 3'-triphosphate + H2O <=> 6-Carboxy-5,6,7,8-tetrahydropterin + Acetaldehyde + Triphosphate (R09959, EC 4.1.2.50). Catalysed by 6-pyruvoyltetrahydropterin/6-carboxytetrahydropterin synthase: queD (BMF81_01088).
6. 6-Carboxy-5,6,7,8-tetrahydropterin <=> 7-Carboxy-7-carbaguanine. Reaction R10002. No gene is listed for this step.
7. 7-Carboxy-7-carbaguanine <=> 7-Cyano-7-carbaguanine. 2 ATP + Ammonia + 7-Carboxy-7-carbaguanine <=> 2 AMP + 2 Diphosphate + 7-Cyano-7-carbaguanine (R09978, EC 6.3.4.20). Catalysed by 7-cyano-7-deazaguanine synthase: queC (BMF81_02804).
8. 7-Cyano-7-carbaguanine <=> 7-Aminomethyl-7-carbaguanine. 7-Aminomethyl-7-carbaguanine + 2 NADP+ <=> 7-Cyano-7-carbaguanine + 2 NADPH + 2 H+ (R07605, EC 1.7.1.13). Catalysed by 7-cyano-7-deazaguanine reductase: queF (BMF81_04217).

Lysine biosynthesis, DAP aminotransferase pathway, aspartate => lysine (module M00527, partly present)
1. L-Aspartate <=> 4-Phospho-L-aspartate. Reaction R00480. No gene is listed for this step.
2. 4-Phospho-L-aspartate <=> L-Aspartate 4-semialdehyde. L-Aspartate 4-semialdehyde + Orthophosphate + NADP+ <=> 4-Phospho-L-aspartate + NADPH + H+ (R02291, EC 1.2.1.11). Catalysed by aspartate-semialdehyde dehydrogenase: BMF81_03372.
3. L-Aspartate 4-semialdehyde <=> (2S,4S)-4-Hydroxy-2,3,4,5-tetrahydrodipicolinate. L-Aspartate 4-semialdehyde + Pyruvate <=> (2S,4S)-4-Hydroxy-2,3,4,5-tetrahydrodipicolinate + H2O (R10147, EC 4.3.3.7). Catalysed by 4-hydroxy-tetrahydrodipicolinate synthase: dapA (BMF81_03371).
4. (2S,4S)-4-Hydroxy-2,3,4,5-tetrahydrodipicolinate <=> 2,3,4,5-Tetrahydrodipicolinate. 2,3,4,5-Tetrahydrodipicolinate + NAD+ + H2O <=> (2S,4S)-4-Hydroxy-2,3,4,5-tetrahydrodipicolinate + NADH + H+ (R04198, EC 1.17.1.8). Catalysed by 4-hydroxy-tetrahydrodipicolinate reductase: dapB (BMF81_03910). Alternatively: 2,3,4,5-Tetrahydrodipicolinate + NADP+ + H2O <=> (2S,4S)-4-Hydroxy-2,3,4,5-tetrahydrodipicolinate + NADPH + H+ (R04199, EC 1.17.1.8). Catalysed by 4-hydroxy-tetrahydrodipicolinate reductase: dapB.
5. 2,3,4,5-Tetrahydrodipicolinate <=> LL-2,6-Diaminoheptanedioate. LL-2,6-Diaminoheptanedioate + 2-Oxoglutarate <=> 2,3,4,5-Tetrahydrodipicolinate + L-Glutamate + H2O (R07613, EC 2.6.1.83). Catalysed by LL-diaminopimelate aminotransferase: BMF81_03613.
6. LL-2,6-Diaminoheptanedioate <=> meso-2,6-Diaminoheptanedioate (R02735, EC 5.1.1.7). Catalysed by diaminopimelate epimerase: dapF (BMF81_00208).
7. meso-2,6-Diaminoheptanedioate <=> L-Lysine. Reaction R00451. No gene is listed for this step.

Tocopherol/tocotorienol biosynthesis, homogentisate + phytyl/geranylgeranyl-PP => tocopherol/tocotorienol (module M00112, partly present)
1. Phytyl diphosphate + Homogentisate <=> 2-Methyl-6-phytylquinol. Reaction R07500. No gene is listed for this step.
2. 2-Methyl-6-phytylquinol <=> 2,3-Dimethyl-5-phytylquinol. 2-Methyl-6-phytylquinol + S-Adenosyl-L-methionine <=> 2,3-Dimethyl-5-phytylquinol + S-Adenosyl-L-homocysteine (R07501, EC 2.1.1.295). Catalysed by MPBQ/MSBQ methyltransferase: BMF81_01182.
3. 2,3-Dimethyl-5-phytylquinol <=> gamma-Tocopherol (R07502, EC 5.5.1.24). Catalysed by tocopherol cyclase: BMF81_02295.
4. gamma-Tocopherol <=> alpha-Tocopherol. Reaction R07236. No gene is listed for this step.
5. From the product of step 1: 2-Methyl-6-phytylquinol <=> delta-Tocopherol (R07503, EC 5.5.1.24). Catalysed by tocopherol cyclase: BMF81_02295.
6. delta-Tocopherol <=> beta-Tocopherol. Reaction R07504. No gene is listed for this step.
7. From the substrate of step 1: Geranylgeranyl diphosphate + Homogentisate <=> 6-Geranylgeranyl-2-methylbenzene-1,4-diol. Reaction R10708. No gene is listed for this step.
8. 6-Geranylgeranyl-2-methylbenzene-1,4-diol <=> 6-Geranylgeranyl-2,3-dimethylbenzene-1,4-diol. S-Adenosyl-L-methionine + 6-Geranylgeranyl-2-methylbenzene-1,4-diol <=> S-Adenosyl-L-homocysteine + 6-Geranylgeranyl-2,3-dimethylbenzene-1,4-diol (R10710, EC 2.1.1.295). Catalysed by MPBQ/MSBQ methyltransferase: BMF81_01182.
9. 6-Geranylgeranyl-2,3-dimethylbenzene-1,4-diol <=> gamma-Tocotrienol. gamma-Tocotrienol <=> 6-Geranylgeranyl-2,3-dimethylbenzene-1,4-diol (R10624, EC 5.5.1.24). Catalysed by tocopherol cyclase: BMF81_02295.
10. gamma-Tocotrienol <=> alpha-Tocotrienol. Reaction R10491. No gene is listed for this step.
11. From the product of step 7: 6-Geranylgeranyl-2-methylbenzene-1,4-diol <=> delta-Tocotrienol. delta-Tocotrienol <=> 6-Geranylgeranyl-2-methylbenzene-1,4-diol (R10623, EC 5.5.1.24). Catalysed by tocopherol cyclase: BMF81_02295.
12. delta-Tocotrienol <=> beta-Tocotrienol. Reaction R10492. No gene is listed for this step.

Riboflavin biosynthesis, plants and bacteria, GTP => riboflavin/FMN/FAD (module M00125, partly present)
1. GTP <=> 2,5-Diamino-6-(5-phospho-D-ribosylamino)pyrimidin-4(3H)-one. GTP + 4 H2O <=> Formate + 2,5-Diamino-6-(5-phospho-D-ribosylamino)pyrimidin-4(3H)-one + 2 Orthophosphate (R00425, EC 3.5.4.25). Catalysed by 3,4-dihydroxy 2-butanone 4-phosphate synthase / GTP cyclohydrolase II: ribBA (BMF81_01040).
2. 2,5-Diamino-6-(5-phospho-D-ribosylamino)pyrimidin-4(3H)-one <=> 5-Amino-6-(5'-phosphoribosylamino)uracil. Reaction R03459. No gene is listed for this step.
3. 5-Amino-6-(5'-phosphoribosylamino)uracil <=> 5-Amino-6-(5'-phospho-D-ribitylamino)uracil. Reaction R03458. No gene is listed for this step.
4. 5-Amino-6-(5'-phospho-D-ribitylamino)uracil <=> 5-Amino-6-(1-D-ribitylamino)uracil. Reaction R07280. No gene is listed for this step.
5. New starting compound: D-Ribulose 5-phosphate <=> L-3,4-Dihydroxybutan-2-one 4-phosphate. D-Ribulose 5-phosphate <=> L-3,4-Dihydroxybutan-2-one 4-phosphate + Formate (R07281, EC 4.1.99.12). Catalysed by 3,4-dihydroxy 2-butanone 4-phosphate synthase / GTP cyclohydrolase II: ribBA.
6. 5-Amino-6-(1-D-ribitylamino)uracil + L-3,4-Dihydroxybutan-2-one 4-phosphate <=> 6,7-Dimethyl-8-(D-ribityl)lumazine. 5-Amino-6-(1-D-ribitylamino)uracil + L-3,4-Dihydroxybutan-2-one 4-phosphate <=> 6,7-Dimethyl-8-(D-ribityl)lumazine + 2 H2O + Orthophosphate (R04457, EC 2.5.1.78). Catalysed by 6,7-dimethyl-8-ribityllumazine synthase: ribH (BMF81_01662).
7. 6,7-Dimethyl-8-(D-ribityl)lumazine <=> Riboflavin. 2 6,7-Dimethyl-8-(D-ribityl)lumazine <=> Riboflavin + 5-Amino-6-(1-D-ribitylamino)uracil (R00066, EC 2.5.1.9). Catalysed by riboflavin synthase: ribE (BMF81_02303).
8. Riboflavin <=> FMN. ATP + Riboflavin <=> ADP + FMN (R00549, EC 2.7.1.26). Catalysed by riboflavin kinase / FMN adenylyltransferase: ribF (BMF81_04573).
9. FMN <=> FAD. ATP + FMN <=> Diphosphate + FAD (R00161, EC 2.7.7.2). Catalysed by riboflavin kinase / FMN adenylyltransferase: ribF.

Pimeloyl-ACP biosynthesis, BioC-BioH pathway, malonyl-ACP => pimeloyl-ACP (module M00572, partly present)
1. Malonyl-[acyl-carrier protein] <=> Malonyl-[acp] methyl ester. Reaction R09543. No gene is listed for this step.
2. Malonyl-[acp] methyl ester <=> 3-Ketoglutaryl-[acp] methyl ester. Malonyl-[acp] methyl ester + Malonyl-[acyl-carrier protein] <=> 3-Ketoglutaryl-[acp] methyl ester + CO2 + Acyl-carrier protein (R10115, EC 2.3.1.179). Catalysed by 3-oxoacyl-[acyl-carrier-protein] synthase II: fabF (BMF81_04147).
3. 3-Ketoglutaryl-[acp] methyl ester <=> 3-Hydroxyglutaryl-[acp] methyl ester. Reaction R10116. No gene is listed for this step.
4. 3-Hydroxyglutaryl-[acp] methyl ester <=> Enoylglutaryl-[acp] methyl ester. 3-Hydroxyglutaryl-[acp] methyl ester <=> Enoylglutaryl-[acp] methyl ester + H2O (R10117, EC 4.2.1.59). Catalysed by 3-hydroxyacyl-[acyl-carrier-protein] dehydratase: fabZ (BMF81_01588).
5. Enoylglutaryl-[acp] methyl ester <=> Glutaryl-[acp] methyl ester. Enoylglutaryl-[acp] methyl ester + NADPH + H+ <=> Glutaryl-[acp] methyl ester + NADP+ (R10118, EC 1.3.1.10). Catalysed by enoyl-[acyl-carrier protein] reductase I: fabI (BMF81_03105).
6. Glutaryl-[acp] methyl ester <=> 3-Ketopimeloyl-[acp] methyl ester. Glutaryl-[acp] methyl ester + Malonyl-[acyl-carrier protein] <=> 3-Ketopimeloyl-[acp] methyl ester + CO2 + Acyl-carrier protein (R10119, EC 2.3.1.179). Catalysed by 3-oxoacyl-[acyl-carrier-protein] synthase II: fabF.
7. 3-Ketopimeloyl-[acp] methyl ester <=> 3-Hydroxypimeloyl-[acp] methyl ester. Reaction R10120. No gene is listed for this step.
8. 3-Hydroxypimeloyl-[acp] methyl ester <=> Enoylpimeloyl-[acp] methyl ester. 3-Hydroxypimeloyl-[acp] methyl ester <=> Enoylpimeloyl-[acp] methyl ester + H2O (R10121, EC 4.2.1.59). Catalysed by 3-hydroxyacyl-[acyl-carrier-protein] dehydratase: fabZ.
9. Enoylpimeloyl-[acp] methyl ester <=> Pimeloyl-[acyl-carrier protein] methyl ester. Enoylpimeloyl-[acp] methyl ester + NADPH + H+ <=> Pimeloyl-[acyl-carrier protein] methyl ester + NADP+ (R10122, EC 1.3.1.10). Catalysed by enoyl-[acyl-carrier protein] reductase I: fabI.
10. Pimeloyl-[acyl-carrier protein] methyl ester <=> Pimeloyl-[acyl-carrier protein]. Reaction R09725. No gene is listed for this step.

Phylloquinone biosynthesis, chorismate (+ phytyl-PP) => phylloquinol (module M00932, partly present)
1. Chorismate <=> Isochorismate. Reaction R01717. No gene is listed for this step.
2. Isochorismate <=> 2-Succinyl-5-enolpyruvyl-6-hydroxy-3-cyclohexene-1-carboxylate. Isochorismate + 2-Oxoglutarate <=> 2-Succinyl-5-enolpyruvyl-6-hydroxy-3-cyclohexene-1-carboxylate + CO2 (R08165, EC 2.2.1.9). Catalysed by 2-succinyl-5-enolpyruvyl-6-hydroxy-3-cyclohexene-1-carboxylate synthase: menD (BMF81_03237).
3. 2-Succinyl-5-enolpyruvyl-6-hydroxy-3-cyclohexene-1-carboxylate <=> (1R,6R)-6-Hydroxy-2-succinylcyclohexa-2,4-diene-1-carboxylate. Reaction R08166. No gene is listed for this step.
4. (1R,6R)-6-Hydroxy-2-succinylcyclohexa-2,4-diene-1-carboxylate <=> 2-Succinylbenzoate. 2-Succinylbenzoate + H2O <=> (1R,6R)-6-Hydroxy-2-succinylcyclohexa-2,4-diene-1-carboxylate (R04031, EC 4.2.1.113). Catalysed by o-succinylbenzoate synthase: menC (BMF81_03397).
5. 2-Succinylbenzoate <=> 2-Succinylbenzoyl-CoA. ATP + 2-Succinylbenzoate + CoA <=> AMP + Diphosphate + 2-Succinylbenzoyl-CoA (R04030, EC 6.2.1.26). Catalysed by o-succinylbenzoate---CoA ligase: menE (BMF81_03396).
6. 2-Succinylbenzoyl-CoA <=> 1,4-Dihydroxy-2-naphthoyl-CoA. 2-Succinylbenzoyl-CoA <=> 1,4-Dihydroxy-2-naphthoyl-CoA + H2O (R07263, EC 4.1.3.36). Catalysed by naphthoate synthase: menB (BMF81_03232).
7. 1,4-Dihydroxy-2-naphthoyl-CoA <=> 1,4-Dihydroxy-2-naphthoate. Reaction R07262. No gene is listed for this step.
8. 1,4-Dihydroxy-2-naphthoate <=> 2-Carboxy-1,4-naphthoquinone. Reaction R12254. No gene is listed for this step.
9. 2-Carboxy-1,4-naphthoquinone + Phytyl diphosphate <=> 2-Phytyl-1,4-naphthoquinone. Phytyl diphosphate + 2-Carboxy-1,4-naphthoquinone <=> 2-Phytyl-1,4-naphthoquinone + Diphosphate + CO2 (R12255, EC 2.5.1.130). Catalysed by 2-carboxy-1,4-naphthoquinone phytyltransferase: menA (BMF81_03398).
10. 2-Phytyl-1,4-naphthoquinone <=> Demethylphylloquinol. Reaction R11061. No gene is listed for this step.
